Cardiolipin Biosynthesis CL(i-14:0/18:0/i-20:0/i-22:0) (PW326343)

Organism: Mus musculus
Category: Metabolic
Propagated by homology from PW242070

Summary:
Cardiolipin (CL) is an important component of the inner mitochondrial membrane where it constitutes about 20% of the total lipid composition. It is essential for the optimal function of numerous enzymes that are involved in mitochondrial energy metabolism (Wikipedia). Cardiolipin biosynthesis occurs mainly in the mitochondria, but there also exists an alternative synthesis route for CDP-diacylglycerol that takes place in the endoplasmic reticulum. This second route may supplement this pathway. All membrane-localized enzymes are coloured dark green in the image. First, dihydroxyacetone phosphate (or glycerone phosphate) from glycolysis is used by the cytosolic enzyme glycerol-3-phosphate dehydrogenase [NAD(+)] to synthesize sn-glycerol 3-phosphate. Second, the mitochondrial outer membrane enzyme glycerol-3-phosphate acyltransferase esterifies an acyl-group to the sn-1 position of sn-glycerol 3-phosphate to form 1-acyl-sn-glycerol 3-phosphate (lysophosphatidic acid or LPA). Third, the enzyme 1-acyl-sn-glycerol-3-phosphate acyltransferase converts LPA into phosphatidic acid (PA or 1,2-diacyl-sn-glycerol 3-phosphate) by esterifying an acyl-group to the sn-2 position of the glycerol backbone. PA is then transferred to the inner mitochondrial membrane to continue cardiolipin synthesis. Fourth, magnesium-dependent phosphatidate cytidylyltransferase catalyzes the conversion of PA into CDP-diacylglycerol. Fifth, CDP-diacylglycerol--glycerol-3-phosphate 3-phosphatidyltransferase synthesizes phosphatidylglycerophosphate (PGP). Sixth, phosphatidylglycerophosphatase and protein-tyrosine phosphatase dephosphorylates PGP to form phosphatidylglycerol (PG). Last, cardiolipin synthase catalyzes the synthesis of cardiolipin by transferring a phosphatidyl group from a second CDP-diacylglycerol to PG. It requires a divalent metal cation cofactor.

Proteins:
Glycerol-3-phosphate dehydrogenase [NAD(+)], cytoplasmic (Gpd1, P13707); Glycerol-3-phosphate dehydrogenase [NAD(+)], cytoplasmic (Gpd1, Q5DTS5); 1-Acyl-sn-glycerol-3-phosphate acyltransferase epsilon (Agpat5, Q9D1E8); 1-acyl-sn-glycerol-3-phosphate acyltransferase epsilon (Agpat5, Q8CGN6); Phosphatidate cytidylyltransferase 2 (Cds2, Q99L43); Phosphatidate cytidylyltransferase 2 (Cds2, Q6NSU1); CDP-diacylglycerol--glycerol-3-phosphate 3-phosphatidyltransferase, mitochondrial (Pgs1, Q8BHF7); CDP-diacylglycerol--glycerol-3-phosphate 3-phosphatidyltransferase, mitochondrial (Pgs1, Q8R4R7); Phosphatidylglycerophosphatase and protein-tyrosine phosphatase 1 (Ptpmt1, Q66GT5); Phosphatidylglycerophosphatase and protein-tyrosine phosphatase 1 (Ptpmt1, Q9D622); Glycerol-3-phosphate acyltransferase; Cardiolipin synthase

Genes in the diagram:
Gpam, Crls1

Metabolites:
CDP-DG(i-20:0/i-22:0); Coenzyme A; Cytidine monophosphate; Cytidine triphosphate; Dihydroxyacetone phosphate; Glycerol 3-phosphate; Hydrogen Ion; Isotetradecanoyl-CoA; LysoPA(i-14:0/0:0); NAD; NADH; PG(16:0/16:0); Phosphate; Pyrophosphate; Stearoyl-CoA; Water

Reactions among these elements:
1. Dihydroxyacetone phosphate + NADH => Glycerol 3-phosphate + NAD; catalyst: Glycerol-3-phosphate dehydrogenase [NAD(+)], cytoplasmic (Gpd1)
2. Isotetradecanoyl-CoA + Glycerol 3-phosphate => Coenzyme A + LysoPA(i-14:0/0:0); catalyst: Glycerol-3-phosphate acyltransferase